One subsystem of GCF_001422545 (apachecolab/GEM-Generation-Pipeline), a genome-scale metabolic model of an organism or community that the file does not name: 4 reactions and 1 gene.
The model file names no subsystems; reactions are grouped by the subsystem or pathway that their identifiers have in BiGG, VMH, KEGG or MetaCyc, so a group may be only a fragment of its pathway.

- Cadmium [cytosol] + H+ [periplasm] => Cadmium [extracellular space] + H+ [cytosol]. Cadmium  Cd2  transport out via proton antiport  cytosolexternal, encoded by WP_235527333.1.
- Cadmium [periplasm] + H+ [periplasm] => Cadmium [extracellular space] + H+ [cytosol]. Cadmium  Cd2  transport out via proton antiport  periplasmexternal, encoded by WP_235527333.1.
- H+ [periplasm] + Zinc [cytosol] => H+ [cytosol] + Zinc [extracellular space]. Zinc  Zn2  transport out via proton antiport  cytosolexternal, encoded by WP_235527333.1.
- H+ [periplasm] + Zinc [periplasm] => H+ [cytosol] + Zinc [extracellular space]. Zinc  Zn2  transport out via proton antiport  periplasmexternal, encoded by WP_235527333.1.

Subsystem: Heavy Metal Tolerance